De Novo Triacylglycerol Biosynthesis TG(20:5(5Z,8Z,11Z,14Z,17Z)/22:0/22:5(4Z,7Z,10Z,13Z,16Z)) (SMP0092219, PW093240)

Organism: Rattus norvegicus
Category: Metabolite Pathway / Metabolic

Summary
A triglyceride (TG, triacylglycerol, TAG, or triacylglyceride) is an ester derived from glycerol and three fatty acids. Triglycerides are the main constituents of body fat in humans and other animals, as well as vegetable fat. They are also present in the blood to enable the bidirectional transference of adipose fat and blood glucose from the liver, and are a major component of human skin oils (Wikipedia). De novo biosynthesis of triglycerides is also known as the phosphatidic acid pathway, and it is mainly associated with the liver and adipose tissue. All membrane-localized enzymes are coloured dark green in the image. First, dihydroxyacetone phosphate (or glycerone phosphate) from glycolysis is used by the cytosolic enzyme glycerol-3-phosphate dehydrogenase [NAD(+)] to synthesize sn-glycerol 3-phosphate. Second, the mitochondrial outer membrane enzyme glycerol-3-phosphate acyltransferase esterifies an acyl-group to the sn-1 position of sn-glycerol 3-phosphate to form 1-acyl-sn-glycerol 3-phosphate (lysophosphatidic acid or LPA). The next three steps are localized to the endoplasmic reticulum membrane. The enzyme 1-acyl-sn-glycerol-3-phosphate acyltransferase converts LPA into phosphatidic acid (1,2-diacyl-sn-glycerol 3-phosphate) by esterifying an acyl-group to the sn-2 position of the glycerol backbone. Next, magnesium-dependent phosphatidate phosphatase catalyzes the conversion of phosphatidic acid into diacylglycerol. Last, the enzyme diacylglycerol O-acyltransferase synthesizes triacylglycerol from diacylglycerol and a fatty acyl-CoA.

Proteins
Glycerol-3-phosphate dehydrogenase [NAD(+)] (Gpd1l, D3ZAP9); Glycerol-3-phosphate acyltransferase 2, mitochondrial (Gpat2, D3ZI76); 1-acylglycerol-3-phosphate O-acyltransferase 1; Lipin 2; Diacylglycerol O-acyltransferase 1 (Dgat1, Q9ERM3)

Metabolites
Coenzyme A; DG(20:5(5Z,8Z,11Z,14Z,17Z)/22:0/0:0); Dihydroxyacetone phosphate; Docosanoyl-CoA; Eicosapentaenoyl-CoA; Glycerol 3-phosphate; Hydrogen Ion; LPA(20:5(5Z,8Z,11Z,14Z,17Z)/0:0); NAD; NADH; Osbondoyl-CoA; PA(20:5(5Z,8Z,11Z,14Z,17Z)/22:0); Phosphate; TG(20:5(5Z,8Z,11Z,14Z,17Z)/22:0/22:5(4Z,7Z,10Z,13Z,16Z)); Water

Reactions
1. NADH + Dihydroxyacetone phosphate + Hydrogen Ion => NAD + Glycerol 3-phosphate; catalysed by Glycerol-3-phosphate dehydrogenase [NAD(+)], cytoplasmic (Gpd1l)
2. Eicosapentaenoyl-CoA + Glycerol 3-phosphate => Coenzyme A + LPA(20:5(5Z,8Z,11Z,14Z,17Z)/0:0); catalysed by Glycerol-3-phosphate acyltransferase 2, mitochondrial (Gpat2)
3. Transport: LPA(20:5(5Z,8Z,11Z,14Z,17Z)/0:0) [Mitochondrial Outer Membrane] => LPA(20:5(5Z,8Z,11Z,14Z,17Z)/0:0) [Endoplasmic Reticulum Membrane]
4. Docosanoyl-CoA + LPA(20:5(5Z,8Z,11Z,14Z,17Z)/0:0) => Coenzyme A + PA(20:5(5Z,8Z,11Z,14Z,17Z)/22:0); catalysed by 1-acylglycerol-3-phosphate O-acyltransferase 1
5. Water + PA(20:5(5Z,8Z,11Z,14Z,17Z)/22:0) => DG(20:5(5Z,8Z,11Z,14Z,17Z)/22:0/0:0) + Phosphate; catalysed by Lipin 2
6. DG(20:5(5Z,8Z,11Z,14Z,17Z)/22:0/0:0) + Osbondoyl-CoA => Coenzyme A + TG(20:5(5Z,8Z,11Z,14Z,17Z)/22:0/22:5(4Z,7Z,10Z,13Z,16Z)); catalysed by Diacylglycerol O-acyltransferase (Dgat1)

Linked pathways
Glycolysis via Dihydroxyacetone phosphate

References
PMID 15057822, PMID 22673903